One subsystem of AGORA2 Staphylococcus aureus M1228, a genome-scale metabolic model of Staphylococcus aureus M1228, version 2.01: 9 reactions and 9 genes.

- Adenylyl-[ThiS protein] + S-sulfanylcysteine-[IscS protein] + NADPH <-> AMP + HS-[IscS protein] + NADP+ + Thiocarboxy-[ThiS protein] in the cytosol. tRNA uracil 4-sulfurtransferase, encoded by 1303785.3.2306_21.peg.
- ATP + L-cysteine + 1-deoxy-D-xylulose 5-phosphate + L-tyrosine -> 4-Hydroxy-benzyl alcohol + 4-Methyl-5-(2-phosphoethyl)-thiazole + L-alanine + AMP + CO2 + H2O + H+ + Diphosphate in the cytosol. thiazole phosphate synthesis, encoded by unknown genes and I894_RS15055 and unknown gene.
- 2-Methyl-4-amino-5-hydroxymethylpyrimidine diphosphate + 4-Methyl-5-(2-phosphoethyl)-thiazole + H+ -> Diphosphate + Thiamin monophosphate in the cytosol. thiamine-phosphate diphosphorylase (EC 2.5.1.3), encoded by I894_RS04210.
- 2-Methyl-4-amino-5-hydroxymethylpyrimidine diphosphate + 4-Methyl-5-[2-(phosphonooxy)ethyl]-1,3-thiazole-2-carboxylate + 2 H+ <-> CO2 + Diphosphate + Thiamin monophosphate in the cytosol. Thiamine-phosphate diphosphorylase, encoded by 1303785.3.29_5.peg.
- ATP + Thiamin -> AMP + H+ + Thiamine diphosphate in the cytosol. Thiamin Pyrophosphokinase (Ec 2.7.6.2), encoded by I894_RS12660.
- H2O + Thiamin -> 4-Amino-5-hydroxymethyl-2-methylpyrimidine + 4-Methyl-5-(2-hydroxyethyl)-thiazole + H+ in the cytosol. thiaminase (EC 3.5.99.2), encoded by I894_RS04225.
- 4-Amino-5-hydroxymethyl-2-methylpyrimidine + ATP -> 4-Amino-2-methyl-5-phosphomethylpyrimidine + ADP + H+ in the cytosol. hydroxymethylpyrimidine kinase (ATP) (EC 2.7.1.49), encoded by I894_RS04220.
- 4-Amino-2-methyl-5-phosphomethylpyrimidine + ATP -> 2-Methyl-4-amino-5-hydroxymethylpyrimidine diphosphate + ADP in the cytosol. phosphomethylpyrimidine kinase (EC 2.7.4.7), encoded by 1303785.3.31_18.peg.
- 4-Methyl-5-(2-hydroxyethyl)-thiazole + ATP -> 4-Methyl-5-(2-phosphoethyl)-thiazole + ADP + H+ in the cytosol. hydroxyethylthiazole kinase (EC 2.7.1.50), encoded by I894_RS04215.

Subsystem: Thiamine metabolism